# Glyoxylate and dicarboxylate metabolism - Burkholderia pseudomallei MSHR520
KEGG pathway bpsd00630
Organism: Burkholderia pseudomallei MSHR520 (Prokaryotes > Bacteria > Betaproteobacteria > Burkholderia)
The steps and any description are KEGG's general ones. This genome's genes are matched to them by orthology.
Class: Metabolism > Carbohydrate metabolism

Glyoxylate cycle (module M00012, complete in this genome):
(1) Acetyl-CoA + Oxaloacetate <=> Citrate. Citrate + CoA <=> Acetyl-CoA + H2O + Oxaloacetate (R00351, EC 2.3.3.1, 2.3.3.5). Catalysed by citrate synthase: BBX_3083, gltA (BBX_4235); 2-methylcitrate synthase: BBX_5269.
(2) Citrate <=> cis-Aconitate. Citrate <=> cis-Aconitate + H2O (R01325, EC 4.2.1.3). Catalysed by aconitate hydratase: acnA (BBX_4246).
(3) cis-Aconitate <=> Isocitrate. Isocitrate <=> cis-Aconitate + H2O (R01900, EC 4.2.1.3). Catalysed by aconitate hydratase: acnA.
(4) Isocitrate => Glyoxylate. Isocitrate <=> Succinate + Glyoxylate (R00479, EC 4.1.3.1). Catalysed by isocitrate/methylisocitrate lyase: aceA (BBX_1761).
(5) Acetyl-CoA + Glyoxylate <=> (S)-Malate. (S)-Malate + CoA <=> Acetyl-CoA + H2O + Glyoxylate (R00472, EC 2.3.3.9). Catalysed by malate synthase: aceB (BBX_1757).
(6) (S)-Malate <=> Oxaloacetate. (S)-Malate + NAD+ <=> Oxaloacetate + NADH + H+ (R00342, EC 1.1.1.37). Catalysed by malate dehydrogenase: mdh (BBX_4242).

Further reactions:
  Acetyl-CoA => Acetoacetyl-CoA. 2 Acetyl-CoA <=> CoA + Acetoacetyl-CoA (R00238, EC 2.3.1.9). Catalysed by acetyl-CoA C-acetyltransferase: BBX_2018, BBX_2024, BBX_273.
  Acetoacetyl-CoA => (R)-3-Hydroxybutanoyl-CoA. (R)-3-Hydroxybutanoyl-CoA + NADP+ <=> Acetoacetyl-CoA + NADPH + H+ (R01977, EC 1.1.1.36). Catalysed by acetoacetyl-CoA reductase: phbB-1 (BBX_2019), phbB-1 (BBX_4486).
  2-Phosphoglycolate => Glycolate. 2-Phosphoglycolate + H2O <=> Glycolate + Orthophosphate (R01334, EC 3.1.3.18). Catalysed by phosphoglycolate phosphatase: BBX_1392, gph (BBX_763).
  Glycolate + Oxygen <=> Glyoxylate + Hydrogen peroxide (R00475, EC 1.1.3.15). Catalysed by glycolate dehydrogenase FAD-linked subunit: BBX_1000; glycolate dehydrogenase FAD-binding subunit: BBX_999; glycolate dehydrogenase iron-sulfur subunit: BBX_998.
  Hydrogen peroxide => Oxygen. 2 Hydrogen peroxide <=> Oxygen + 2 H2O (R00009, EC 1.11.1.6). Catalysed by catalase: BBX_263, katE (BBX_4853), katB (BBX_6128).
  Glyoxylate + L-Glutamate => 2-Oxoglutarate + Glycine. Glycine + 2-Oxoglutarate <=> Glyoxylate + L-Glutamate (R00372, EC 2.6.1.-). Catalysed by 2-aminoadipate transaminase: BBX_2894, BBX_3936.
  Glyoxylate => Glycine. L-Alanine + Glyoxylate <=> Pyruvate + Glycine (R00369, EC 2.6.1.-). Catalysed by 2-aminoadipate transaminase: BBX_2894, BBX_3936.
  Glycine => L-Serine. 5,10-Methylenetetrahydrofolate + Glycine + H2O <=> Tetrahydrofolate + L-Serine (R00945, EC 2.1.2.1). Catalysed by glycine hydroxymethyltransferase: BBX_1086, glyA2 (BBX_5612).
  Hydroxypyruvate => D-Glycerate. D-Glycerate + NAD+ <=> Hydroxypyruvate + NADH + H+ (R01388, EC 1.1.1.81). Catalysed by glyoxylate/hydroxypyruvate/2-ketogluconate reductase: BBX_1383, ghrB (BBX_2062); glyoxylate/hydroxypyruvate reductase: ghrA (BBX_37).
  Hydroxypyruvate => D-Glycerate. D-Glycerate + NADP+ <=> Hydroxypyruvate + NADPH + H+ (R01392, EC 1.1.1.79, 1.1.1.81). Catalysed by glyoxylate/hydroxypyruvate/2-ketogluconate reductase: BBX_1383, ghrB; glyoxylate/hydroxypyruvate reductase: ghrA.
  Glycine => Ammonia. Glycine + Tetrahydrofolate + NAD+ <=> 5,10-Methylenetetrahydrofolate + Ammonia + CO2 + NADH + H+ (R01221, EC 1.4.1.27). Catalysed by glycine cleavage system P protein (glycine dehydrogenase): gcvP (BBX_407); dihydrolipoyl dehydrogenase: lpdA (BBX_1592), lpdA (BBX_2379), lpdA (BBX_4913); glycine cleavage system T protein (aminomethyltransferase): gcvT (BBX_409); glycine cleavage system H protein: gcvH (BBX_408).
  Glyoxylate => 2-Hydroxy-3-oxopropanoate. 2 Glyoxylate <=> 2-Hydroxy-3-oxopropanoate + CO2 (R00013, EC 4.1.1.47). Catalysed by tartronate-semialdehyde synthase: gcl (BBX_1933).
  Oxalate => Formate. Oxalate <=> Formate + CO2 (R00522, EC 4.1.1.2). Catalysed by oxalate decarboxylase: oxdD (BBX_6099).
  Formate <=> CO2. Formate + NAD+ <=> H+ + CO2 + NADH (R00519, EC 1.17.1.9). Catalysed by formate dehydrogenase major subunit: BBX_1307, BBX_4183, BBX_4184; formate dehydrogenase iron-sulfur subunit: BBX_1308, fdxH (BBX_4182); formate dehydrogenase subunit delta: BBX_1306; formate dehydrogenase subunit gamma: BBX_1309, BBX_4181.
  Glycolate <=> Glyoxylate. Glycolate + NADP+ <=> Glyoxylate + NADPH + H+ (R00465, EC 1.1.1.79). Catalysed by glyoxylate/hydroxypyruvate/2-ketogluconate reductase: BBX_1383, ghrB; glyoxylate/hydroxypyruvate reductase: ghrA.
  Glycolate => Glyoxylate. Glycolate + Acceptor <=> Glyoxylate + Reduced acceptor (R00476, EC 1.1.99.14). Catalysed by glycolate dehydrogenase FAD-linked subunit: BBX_1000; glycolate dehydrogenase FAD-binding subunit: BBX_999; glycolate dehydrogenase iron-sulfur subunit: BBX_998.
  L-Glutamate => L-Glutamine. ATP + L-Glutamate + Ammonia <=> ADP + Orthophosphate + L-Glutamine (R00253, EC 6.3.1.2). Catalysed by glutamine synthetase: BBX_1555, glnA (BBX_1572), BBX_5534.
  Hydroxypyruvate <=> 2-Hydroxy-3-oxopropanoate (R01394, EC 5.3.1.22). Catalysed by hydroxypyruvate isomerase: hyi (BBX_1932).
  D-Glycerate <=> 2-Hydroxy-3-oxopropanoate. D-Glycerate + NAD+ <=> 2-Hydroxy-3-oxopropanoate + NADH + H+ (R01745, EC 1.1.1.60). Catalysed by 2-hydroxy-3-oxopropionate reductase: BBX_1930.
  D-Glycerate <=> 2-Hydroxy-3-oxopropanoate. D-Glycerate + NADP+ <=> 2-Hydroxy-3-oxopropanoate + NADPH + H+ (R01747, EC 1.1.1.60). Catalysed by 2-hydroxy-3-oxopropionate reductase: BBX_1930.
  D-Glycerate => 2-Phospho-D-glycerate. D-Glycerate + ATP <=> 2-Phospho-D-glycerate + ADP (R08572, EC 2.7.1.165). Catalysed by glycerate 2-kinase: BBX_1878, BBX_5184.
  Acetate => Acetyl-CoA. ATP + Acetate + CoA <=> AMP + Diphosphate + Acetyl-CoA (R00235, EC 6.2.1.1). Catalysed by acetyl-CoA synthetase: BBX_2574, acs (BBX_5452), BBX_5682.
  4-Hydroxy-2-oxoglutarate <=> Pyruvate + Glyoxylate (R00470, EC 4.1.3.42). Catalysed by 2-dehydro-3-deoxyphosphogluconate aldolase / (4S)-4-hydroxy-2-oxoglutarate aldolase: eda (BBX_906).
  N-Formylderivatives => Formate. N-Formyl-L-glutamate + H2O <=> Formate + L-Glutamate (R00525, EC 3.5.1.68). Catalysed by N-formylglutamate deformylase: hutG (BBX_1552).
  N-Formylderivatives => Formate. 10-Formyltetrahydrofolate + H2O <=> Formate + Tetrahydrofolate (R00944, EC 3.5.1.10). Catalysed by formyltetrahydrofolate deformylase: purU (BBX_3382), purU (BBX_5623).
  N-Formylderivatives => Formate. L-Formylkynurenine + H2O <=> Formate + L-Kynurenine (R01959, EC 3.5.1.9). Catalysed by arylformamidase: kynB (BBX_3125).
  meso-Tartaric acid <=> 2-Hydroxy-3-oxosuccinate. meso-Tartaric acid + NAD+ <=> 2-Hydroxy-3-oxosuccinate + NADH + H+ (R02545, EC 1.1.1.93). Catalysed by tartrate dehydrogenase/decarboxylase / D-malate dehydrogenase: BBX_5011.
  (R,R)-Tartaric acid <=> 2-Hydroxy-3-oxosuccinate. (R,R)-Tartaric acid + NAD+ <=> 2-Hydroxy-3-oxosuccinate + NADH + H+ (R06180, EC 1.1.1.93). Catalysed by tartrate dehydrogenase/decarboxylase / D-malate dehydrogenase: BBX_5011.

Compounds on the reference map, across all species:
Oxygen; CO2; Ammonia; Pyruvate; Acetyl-CoA; L-Glutamate; 2-Oxoglutarate; Hydrogen peroxide; Acetate; Oxaloacetate; Glycine; Succinate; Glyoxylate; Formate; L-Glutamine; L-Serine; Succinyl-CoA; Propanoyl-CoA; Glycerone phosphate; Butanoyl-CoA; (S)-Malate; Citrate; Glycolate; Hydroxypyruvate; 3-Phospho-D-glycerate; Oxalate; D-Glycerate; Glycolaldehyde; Isocitrate; Oxalyl-CoA; Acetoacetyl-CoA; cis-Aconitate; meso-Tartaric acid; 2-Phospho-D-glycerate; (S)-Methylmalonyl-CoA; Formyl-CoA; Crotonoyl-CoA; Pentanoyl-CoA; (R,R)-Tartaric acid; Dihydroxyfumarate; 2-Phosphoglycolate; 4-Hydroxy-2-oxoglutarate; 2-Hydroxy-3-oxopropanoate; D-Ribulose 1,5-bisphosphate; (R)-Methylmalonyl-CoA; Ethylene glycol; Mesaconate; 3-Ethylmalate; 3-Oxalomalate; 3-Propylmalate; Formyl phosphate; 2-Hydroxy-3-oxoadipate; 2-Hydroxy-3-oxosuccinate; trans-2,3-Epoxysuccinate; (R)-3-Hydroxybutanoyl-CoA; L-threo-3-Methylaspartate; L-Malyl-CoA; L-erythro-3-Methylmalyl-CoA; 2-Methylfumaryl-CoA; N-Formylderivatives; (2S)-Ethylmalonyl-CoA; (2S)-Methylsuccinyl-CoA; (2R)-Ethylmalonyl-CoA; D-Ribulose 1-phosphate

Modules complete in this genome:
  Glyoxylate cycle (M00012)
  Glycine cleavage system (M00621)

Related pathways:
  Glycolysis / Gluconeogenesis; Citrate cycle (TCA cycle); Pentose phosphate pathway; Ascorbate and aldarate metabolism; Fatty acid degradation; Purine metabolism; Alanine, aspartate and glutamate metabolism; Glycine, serine and threonine metabolism; Pyruvate metabolism; Carbon fixation in photosynthetic organisms; Vitamin B6 metabolism; Nitrogen metabolism
